Valine, leucine, and isoleucine metabolism in Staphylococcus aureus M1126
Subsystem of AGORA2 Staphylococcus aureus M1126, a genome-scale metabolic model of Staphylococcus aureus M1126, version 2.01. It holds 33 reactions and 26 genes.

- 2-methylbutanoyl-CoA(4-) + dihydrolipoamide ⇌ S-(2-Methylbutanoyl)-dihydrolipoamide + CoA in the cytosol. (S)-2-methylbutanoyl-CoA:enzyme N6-(dihydrolipoyl)lysine S-(2-methylbutanoyl)transferase (EC 2.3.1.168), encoded by WW7_RS10935.
- dihydrolipoamide + Isovaleryl-CoA ⇌ S-(2-Methylbutanoyl)-dihydrolipoamide + CoA in the cytosol. 3-methylbutanoyl-CoA:enzyme N6-(dihydrolipoyl)lysine (EC 2.3.1.168), encoded by WW7_RS10935.
- 2-Methyl-1-hydroxybutyl-TPP + lipoamide ⇌ S-(2-Methylbutanoyl)-dihydrolipoamide + Thiamine diphosphate in the cytosol. LPAMMBT2 (EC 1.2.4.4), encoded by WW7_RS10940 and WW7_RS10945.
- 3-methyl-2-oxobutanoate + H+ + Thiamine diphosphate → 2-Methyl-1-hydroxypropyl-TPP + CO2 in the cytosol. Branched-chain alpha-keto acid dehydrogenase, E1 component, beta subunit (EC 1.2.4.4), encoded by WW7_RS10940 and WW7_RS10945.
- 2-Methyl-1-hydroxypropyl-TPP + lipoamide ⇌ S-(2-Methylpropanoyl)-dihydrolipoamide + Thiamine diphosphate in the cytosol. LPAMMPT (EC 1.2.4.4), encoded by WW7_RS10940 and WW7_RS10945.
- dihydrolipoamide + isobutyryl-CoA(4-) ⇌ S-(2-Methylpropanoyl)-dihydrolipoamide + CoA in the cytosol. 2-methylpropanoyl-coa[c]:enzyme N6-(dihydrolipoyl)lysine (EC 2.3.1.168), encoded by WW7_RS10935.
- 3-methyl-2-oxopentanoate + H+ + Thiamine diphosphate → 2-Methyl-1-hydroxybutyl-TPP + CO2 in the cytosol. 3 methyl 2 oxopentanoate decarboxylase (EC 1.2.4.4), encoded by WW7_RS10940 and WW7_RS10945.
- 4-methyl-2-oxopentanoate + H+ + Thiamine diphosphate → 3-Methyl-1-hydroxybutyl-TPP + CO2 in the cytosol. 4-methyl-2-oxopentanoate decarboxylase (EC 1.2.4.4), encoded by WW7_RS10945 and WW7_RS10940.
- 3-Methyl-1-hydroxybutyl-TPP + lipoamide ⇌ S-(3-Methylbutanoyl)-dihydrolipoamide + Thiamine diphosphate in the cytosol. LPAMMBT (EC 1.2.4.4), encoded by WW7_RS10940 and WW7_RS10945.
- 2-Oxobutanoate + Hydroxy ethyl Thiamin diphosphate ⇌ (S)-2-Aceto-2-hydroxybutanoate + Thiamine diphosphate in the cytosol. (S)-2-Aceto-2-hydroxybutanoate pyruvate-lyase (carboxylating) (EC 2.2.1.6), encoded by 1169266.3.1910_6.peg or 1169266.3.1911_7.peg.
- (S)-2-Aceto-2-hydroxybutanoate ⇌ (R)-3-Hydroxy-3-methyl-2-oxopentanoate in the cytosol. (S)-2-Aceto-2-hydroxybutanoate isomerase (EC 1.1.1.86, 5.4.99.3), encoded by WW7_RS13835.
- (R)-2,3-Dihydroxy-3-methylpentanoate + NADP+ ⇌ (R)-3-Hydroxy-3-methyl-2-oxopentanoate + H+ + NADPH in the cytosol. (R)-2,3-Dihydroxy-3-methylpentanoate:NADP+ oxidoreductase (EC 1.1.1.86), encoded by WW7_RS13835.
- (S)-2-Aceto-2-hydroxybutanoate + H+ + NADPH ⇌ (R)-2,3-Dihydroxy-3-methylpentanoate + NADP+ in the cytosol. ketol-acid reductoisomerase (2-Acetolactate) (EC 1.1.1.86), encoded by 1169266.3.1912.peg.
- (R)-2,3-Dihydroxy-3-methylpentanoate → 3-methyl-2-oxopentanoate + H2O in the cytosol. Dihydroxy-acid dehydratase (2,3-dihydroxy-3-methylpentanoate) (EC 4.2.1.9), encoded by 1169266.3.1909.peg.
- 2-Oxoglutarate + L-isoleucine ⇌ 3-methyl-2-oxopentanoate + L-glutamate in the cytosol. Isoleucine Transaminase (EC 2.6.1.42), encoded by 1169266.3.477_18.peg.
- 2-Oxoglutarate + L-leucine ⇌ 4-methyl-2-oxopentanoate + L-glutamate in the cytosol. Leucine Transaminase (EC 2.6.1.42, 2.6.1.6, 2.6.1.67), encoded by 1169266.3.477_18.peg.
- 2-Oxoglutarate + L-valine ⇌ 3-methyl-2-oxobutanoate + L-glutamate in the cytosol. Valine Transaminase (EC 2.6.1.42, 2.6.1.6), encoded by 1169266.3.477_18.peg.
- 3-Carboxy-3-hydroxy-4-methylpentanoate + CoA + H+ ⇌ 3-methyl-2-oxobutanoate + Acetyl-CoA + H2O in the cytosol. 3-methyl-2-oxobutanoate synthase (EC 2.3.3.13, 4.1.3.12), encoded by 1169266.3.1913.peg.
- H+ + Pyruvate + Thiamine diphosphate → CO2 + Hydroxy ethyl Thiamin diphosphate in the cytosol. pyruvatethiamin diphosphate acetaldehydetransferase (EC 2.2.1.6), encoded by WW7_RS04705 or (WW7_RS13830 and WW7_RS13825) or WW7_RS14620 or (WW7_RS08855 and WW7_RS08850).
- (S)-2-Acetolactate + Thiamine diphosphate ⇌ Hydroxy ethyl Thiamin diphosphate + Pyruvate in the cytosol. 2-Acetolactate pyruvate-lyase (carboxylating) (EC 2.2.1.6), encoded by 1169266.3.1910_6.peg or 1169266.3.1911_7.peg.
- S-Acetyldihydrolipoamide + Thiamine diphosphate → Hydroxy ethyl Thiamin diphosphate + lipoamide in the cytosol. Lipoamide synthase (EC 1.2.4.1), encoded by WW7_RS08850 and WW7_RS08855.
- 2 2-methylbutanoyl-CoA(4-) + O2 → 2 2-methylcrotonoyl-CoA(4-) + 2 H2O in the cytosol. (S)-2-methylbutanoyl-CoA:oxygen 2,3-oxidoreductase (EC 1.3.8.1), encoded by WW7_RS14985 or WW7_RS04640.
- (R)-2,3-Dihydroxy-3-methylbutanoate → 3-methyl-2-oxobutanoate + H2O in the cytosol. dihydroxy-acid dehydratase (2,3-dihydroxy-3-methylbutanoate) (EC 4.2.1.9), encoded by 1169266.3.1909.peg.
- 3-hydroxy-2-methylpropanoate + NAD+ → 2-methyl-3-oxopropanoate + H+ + NADH in the cytosol. 3 hydroxyisobutyrate dehydrogenase (EC 1.1.1.31), encoded by WW7_RS15290 or WW7_RS04915.
- D-erythro-3-Methylmalate + NAD+ → 2-Oxobutanoate + CO2 + NADH in the cytosol. (2R,3S)-3-methylmalate:NAD+ oxidoreductase, encoded by 1169266.3.1914.peg.
- 3-Carboxy-2-hydroxy-4-methylpentanoate + NAD+ ⇌ 3-Carboxy-4-methyl-2-oxopentanoate + H+ + NADH in the cytosol. 3-isopropylmalate dehydrogenase (EC 1.1.1.85), encoded by 1169266.3.1914.peg.
- 3-Carboxy-4-methyl-2-oxopentanoate + H+ → 4-methyl-2-oxopentanoate + CO2 in the cytosol. 2-Oxo-4-methyl-3-carboxypentanoate decarboxylation (EC 1.1.1.85), no gene assigned.
- 3-Carboxy-2-hydroxy-4-methylpentanoate ⇌ 2-Isopropylmaleate + H2O in the cytosol. 3-isopropylmalate dehydratase (EC 4.2.1.33), encoded by 1169266.3.1915_15.peg or 1169266.3.1916_16.peg.
- 2-Isopropylmaleate + H2O ⇌ 3-Carboxy-3-hydroxy-4-methylpentanoate in the cytosol. 2-isopropylmalate hydratase (EC 4.2.1.33), encoded by 1169266.3.1915_15.peg or 1169266.3.1916_16.peg.
- (R)-2,3-Dihydroxy-3-methylbutanoate + NADP+ ⇌ (S)-2-Acetolactate + H+ + NADPH in the cytosol. ketol-acid reductoisomerase (2,3-dihydroxy-3-methylbutanoate) (EC 1.1.1.86), encoded by 1169266.3.1912.peg.
- (S)-2-Acetolactate ⇌ 2-Oxo-3-hydroxyisovalerate in the cytosol. (S)-2-Acetolactate isomerase (EC 5.4.99.3, 1.1.1.86), encoded by 1169266.3.1912.peg.
- (R)-2,3-Dihydroxy-3-methylbutanoate + NADP+ ⇌ 2-Oxo-3-hydroxyisovalerate + H+ + NADPH in the cytosol. ketol-acid reductoisomerase (2,3-dihydroxy-3-methylbutanoate) (EC 1.1.1.86), encoded by 1169266.3.1912.peg.
- 2-methylacetoacetyl-CoA(4-) + CoA → Acetyl-CoA + Propanoyl-CoA in the cytosol. 2-Methylacetyl-CoA thiolase (EC 2.3.1.16), encoded by WW7_RS06710 or WW7_RS04910 or WW7_RS05500.